Sucrose utilization in Clostridium acetobutylicum ATCC 824
Subsystem of Clostridium_acetobutylicum_ATCC_824_SEED_model (yw595/SEED), a genome-scale metabolic model of Clostridium acetobutylicum ATCC 824. It holds 3 reactions and 3 genes.

1. Raffinose fructohydrolase, EC 3.2.1.26
   H2O + Melitose ⇌ D-Fructose + Melibiose  (cytosol)
   Genes: peg.594

2. Sucrose 6-phosphate fructohydrolase, EC 3.2.1.26
   H2O + 6-Phosphosucrose ⇌ D-glucose-6-phosphate + D-Fructose  (cytosol)
   Genes: peg.594

3. ATP:D-fructose 6-phosphotransferase, EC 2.7.1.1
   ATP + D-Fructose ⇌ ADP + D-fructose-6-phosphate  (cytosol)
   Genes: (peg.1679) or (peg.593)